One subsystem of AGORA2 Ruminiclostridium thermocellum DSM 2360, a genome-scale metabolic model of Ruminiclostridium thermocellum DSM 2360, version 2.01: 5 reactions and 8 genes.

reaction | equation | compartment | EC | gene rule | PMID
D-Fructose 1-Phosphate D-Glyceraldehyde-3-Phosphate-Lyase | D-Fructose 1-phosphate <-> Dihydroxyacetone phosphate + D-Glyceraldehyde | cytosol | 4.1.2.13 | LQRI_RS09515 | -
Hexokinase (D-Fructose:ATP) | ATP + D-Fructose -> ADP + D-Fructose 6-phosphate + H+ | cytosol | 2.7.1.1, 2.7.1.4 | LQRI_RS09300 | -
Mannose-6-Phosphate Isomerase | D-Mannose 6-phosphate <-> D-Fructose 6-phosphate | cytosol | 5.3.1.8 | LQRI_RS03470 or LQRI_RS00460 | -
mannose-1-phosphate guanylyltransferase | GTP + H+ + D-Mannose 1-phosphate -> GDP-alpha-D-mannose(2-) + Diphosphate | cytosol | 2.7.7.13 | LQRI_RS05780 or LQRI_RS03455 or LQRI_RS13395 | -
Phosphomannomutase | D-Mannose 1-phosphate <-> D-Mannose 6-phosphate | cytosol | 5.4.2.8 | LQRI_RS05090 or LQRI_RS05780 or LQRI_RS13395 or LQRI_RS03455 | -

Genes: LQRI_RS09515, LQRI_RS09300, LQRI_RS05780, LQRI_RS03455, LQRI_RS13395, LQRI_RS03470, LQRI_RS00460, LQRI_RS05090

Subsystem: Fructose and mannose metabolism